allOutput (diCenzo-GC/S_meliloti_pSymA_swapping): Glutathione metabolism
Organism: an organism or community that the file does not name
6 reactions and 14 genes.
The model file names no subsystems; reactions are grouped by the subsystem or pathway that their identifiers have in BiGG, VMH, KEGG or MetaCyc, so a group may be only a fragment of its pathway.

reaction | equation | compartment | EC | gene rule | PMID
rxn00186_c0: 5-Oxoproline amidohydrolase (ATP-hydrolysing) | 2 H2O + ATP + 5-Oxoproline -> H+ + Phosphate + ADP + L-Glutamate | cytosol | 3.5.2.9 | Annotated_BL225C.CDS.13350 or (smb20023) | -
rxn00350_c0: glutathione hydralase (periplasmic) | GSH + H2O <-> L-Glutamate + Cys-Gly | cytosol | 2.3.2.2, 3.4.19.13 | Annotated_BL225C.CDS.13445 or ((smb20585)) | -
rxn00646_c0: L-Glutamate:L-cysteine gamma-ligase (ADP-forming) | ATP + L-Glutamate + L-Cysteine -> H+ + Phosphate + ADP + gamma-Glutamylcysteine | cytosol | 6.3.2.2 | smc00825 or (smc00825) | -
rxn00351_c0: gamma-L-Glutamyl-L-cysteine:glycine ligase (ADP-forming) | ATP + Glycine + gamma-Glutamylcysteine -> GSH + H+ + Phosphate + ADP | cytosol | 6.3.2.3 | smc00419 or (smc00419) | -
rxn00086_c0: glutathione:NADP+ oxidoreductase | NADP + 2 GSH <-> NADPH + Oxidized glutathione + H+ | cytosol | 1.6.4.2, 1.8.1.7 | smc00154 or (smc00154) | -
rxn00650_c0: membrane alanyl aminopeptidase | H2O + Cys-Gly <-> Glycine + L-Cysteine | cytosol | 3.4.11.1, 3.4.11.2, 3.4.11.23 | (smc02825 or Annotated_BL225C.CDS.11821 or smc02370 or (Annotated_BL225C.CDS.12275 or smc00298) or smc00585) or ((smc02825 or smc02370 or ((smb21002) or smc00298) or smc00585)) | -

Genes: smc00154, Annotated_BL225C.CDS.13350, smb20023, Annotated_BL225C.CDS.13445, smb20585, smc00419, smc00825, smc02825, Annotated_BL225C.CDS.11821, smc02370, Annotated_BL225C.CDS.12275, smc00298, smc00585, smb21002